Purine synthesis in Selenomonas ruminantium AC2024
Subsystem of AGORA 1.03 Selenomonas ruminantium AC2024, a genome-scale metabolic model of Selenomonas ruminantium AC2024. It holds 12 reactions and 11 genes.

reaction | equation | compartment | EC | gene rule | PMID
ADSL1r: adenylsuccinate lyase | N6-(1,2-Dicarboxyethyl)-AMP ⇌ AMP + Fumarate | cytosol | 4.3.2.2 | g.242786.CDS.505 or g.242786.CDS.505 | -
ADSL2r: adenylosuccinate lyase | (S)-2-[5-Amino-1-(5-phospho-D-ribosyl)imidazole-4-carboxamido]succinate ⇌ 5-Amino-1-(5-Phospho-D-ribosyl)imidazole-4-carboxamide + Fumarate | cytosol | 4.3.2.2 | g.242786.CDS.505 or g.242786.CDS.505 | -
AICART: Phosphoribosylaminoimidazolecarboxamide Formyltransferase | 10-Formyltetrahydrofolate + 5-Amino-1-(5-Phospho-D-ribosyl)imidazole-4-carboxamide ⇌ 5-Formamido-1-(5-phospho-D-ribosyl)imidazole-4-carboxamide + 5,6,7,8-Tetrahydrofolate | cytosol | 2.1.2.3 | (g.242786.CDS.1107 or g.242786.CDS.540) and (g.242786.CDS.540 or g.242786.CDS.1107) | -
IMPC: IMP Cyclohydrolase | Water + IMP ⇌ 5-Formamido-1-(5-phospho-D-ribosyl)imidazole-4-carboxamide | cytosol | 2.1.2.3, 3.5.4.10 | (g.242786.CDS.1107 or g.242786.CDS.540) and (g.242786.CDS.1107 or g.242786.CDS.540) | -
GLUPRT: Glutamine Phosphoribosyldiphosphate Amidotransferase | L-glutamine + Water + 5-Phospho-alpha-D-ribose 1-diphosphate → L-glutamate(1-) + Diphosphate + 5-Phospho-beta-D-ribosylamine | cytosol | 2.4.2.14 | g.242786.CDS.1794 or g.242786.CDS.1969 | -
PRAGS: phosphoribosylglycinamide synthetase | ATP + Glycine + 5-Phospho-beta-D-ribosylamine → ADP + N1-(5-Phospho-D-ribosyl)glycinamide + proton + hydrogenphosphate | cytosol | - | g.242786.CDS.1703 | -
GARFTi: phosphoribosylglycinamide formyltransferase, irreversible | 10-Formyltetrahydrofolate + N1-(5-Phospho-D-ribosyl)glycinamide → N2-Formyl-N1-(5-phospho-D-ribosyl)glycinamide + proton + 5,6,7,8-Tetrahydrofolate | cytosol | - | g.242786.CDS.1840 or g.242786.CDS.1840 | -
PRFGS: Phosphoribosylformylglycinamidine Synthase | ATP + N2-Formyl-N1-(5-phospho-D-ribosyl)glycinamide + L-glutamine + Water → ADP + 2-(Formamido)-N1-(5-phospho-D-ribosyl)acetamidine + L-glutamate(1-) + proton + hydrogenphosphate | cytosol | 6.3.5.3 | g.242786.CDS.2492 and g.242786.CDS.2492 and unknown gene | -
PRAIS: phosphoribosylaminoimidazole synthase | ATP + 2-(Formamido)-N1-(5-phospho-D-ribosyl)acetamidine → ADP + 5-amino-1-(5-phospho-D-ribosyl)imidazole + 2 proton + hydrogenphosphate | cytosol | 6.3.3.1 | g.242786.CDS.1689 or g.242786.CDS.1689 | -
AIRC4: Phosphoribosylaminoimidazole carboxylase | 5-amino-1-(5-phospho-D-ribosyl)imidazole + ATP + Bicarbonate → 5-amino-1-(5-phospho-D-ribosyl)imidazole-4-carboxylate + ADP + proton + hydrogenphosphate | cytosol | - | unknown gene and g.242786.CDS.956 | -
PRASCSi: phosphoribosylaminoimidazolesuccinocarboxamide synthase | 5-amino-1-(5-phospho-D-ribosyl)imidazole-4-carboxylate + L-aspartate(1-) + ATP → (S)-2-[5-Amino-1-(5-phospho-D-ribosyl)imidazole-4-carboxamido]succinate + ADP + proton + hydrogenphosphate | cytosol | 6.3.2.6 | g.242786.CDS.1201 or g.242786.CDS.1689 | -
GART: GAR transformylase-T | ATP + Formate + N1-(5-Phospho-D-ribosyl)glycinamide → ADP + N2-Formyl-N1-(5-phospho-D-ribosyl)glycinamide + proton + hydrogenphosphate | cytosol | 2.1.2, 2.1.2.- | - | -

Genes: g.242786.CDS.505, g.242786.CDS.1107, g.242786.CDS.540, g.242786.CDS.956, g.242786.CDS.1840, g.242786.CDS.1794, g.242786.CDS.1969, g.242786.CDS.1703, g.242786.CDS.1689, g.242786.CDS.1201, g.242786.CDS.2492